combine_halo_meta100_iJO1366_gap_fill_with_core_biomass_without_missing_genes (Halo-GEM): 8-amino-7-oxononanoate biosynthesis I
Organism: an organism that the file does not name
6 reactions and 4 genes.

1. enoylglutaryl-[acp] methyl ester reductase, EC 1.3.1.9
   Enoylglutaryl-ACP-methyl-esters + NADH + H+ → Glutaryl-ACP-methyl-esters + NAD+  (cytosol)
   Genes: g0106

2. 3-oxo-pimeloyl-[acp] methyl ester synthase, EC 2.3.1.179, 2.3.1.41
   Glutaryl-ACP-methyl-esters + Malonyl-acyl-carrierprotein- + H+ → 3-Ketopimeloyl-ACP-methyl-esters + Acyl carrier protein + CO2  (cytosol)
   Genes: g2077

3. 3-oxo-pimeloyl-[acp] methyl ester reductase, EC 1.1.1.100
   3-Ketopimeloyl-ACP-methyl-esters + NADPH + H+ → 3-hydroxypimeloyl-ACP-methyl-esters + NADP+  (cytosol)
   Genes: g0321

4. enoylpimeloyl-[acp] methyl ester reductase, EC 1.3.1.9
   Enoylpimeloyl-ACP-methyl-esters + NADH + H+ → NAD+ + O-[S-(6-methoxycarbonylhexanoyl)pantetheine-4'-phosphoryl]-L-serine(1-) residue  (cytosol)
   Genes: g0106

5. 3-oxo-glutaryl-[acp] methyl ester reductase, EC 1.1.1.100
   3-Ketoglutaryl-ACP-methyl-ester + NADPH + H+ → 3-Hydroxyglutaryl-ACP-methyl-ester + NADP+  (cytosol)
   Genes: g0321

6. malonyl-CoA methyltransferase, EC 2.1.1.197
   Malonyl-acyl-carrierprotein- + S-Adenosyl-L-methionine → S-adenosyl-L-homocysteine + Malonyl-acp-methyl-ester  (cytosol)
   Genes: g2564
   Rhea 34900; KEGG R09543

Genes: g0106, g2077, g0321, g2564